Integrated stress response (ISR) signaling pathway - Burkholderia thailandensis H0587
KEGG pathway btz04156
Organism: Burkholderia thailandensis H0587 (Prokaryotes > Bacteria > Betaproteobacteria > Burkholderia)
The steps and any description are KEGG's general ones. This genome's genes are matched to them by orthology.
Class: Cellular Processes > Cell growth and death

[Genes]
* BTL_2685: histidine kinase-, DNA gyrase B-, and HSP90-like ATPase family protein [K04079]
* BTL_1562: tRNA-Met [K14230]
* BTL_2182: tRNA-Met [K14230]
* BTL_3065: tRNA-Met [K14230]
* BTL_3381: tRNA-Met [K14230]
* dnaK (BTL_999): chaperone protein DnaK [K04043]
* groL (BTL_1131): chaperonin GroL [K04077; EC 5.6.1.7]
* groL (BTL_3704): chaperonin GroL [K04077; EC 5.6.1.7]
* groL (BTL_4706): chaperonin GroL [K04077; EC 5.6.1.7]
* BTL_3112: chaC-like family protein [K07232; EC 4.3.2.7]
